Pyrimidine metabolism in Yarrowia lipolytica CLIB122
Subsystem of blankName (SysBioChalmers/Yarrowia_Multifactor), a genome-scale metabolic model of Yarrowia lipolytica CLIB122. It holds 105 reactions and 31 genes.

1. thioredoxin reductase (NADPH)
   NADPH [mitochondrion] + H+_p+1 [mitochondrion] + TRX1-disulphide [mitochondrion] + 0.17968 prot_Q6C4U8 [cytoplasm] + 0.285652 prot_Q6C7L4 [cytoplasm] → NADP(+) [mitochondrion] + TRX1 [mitochondrion]
   Genes: YALI0E23540g and YALI0D27126g

2. thioredoxin reductase (NADPH)
   NADPH [mitochondrion] + H+_p+1 [mitochondrion] + TRX1-disulphide [mitochondrion] + 0.00349877 prot_Q6C399 [cytoplasm] + 0.015834 prot_Q6C5H4 [cytoplasm] → NADP(+) [mitochondrion] + TRX1 [mitochondrion]
   Genes: YALI0E18029g and YALI0F01496g

3. UMP kinase (reversible)
   UDP + ADP + 3.7102 prot_Q6C2B0 → ATP + UMP  (cytoplasm)
   Genes: YALI0F09339g

4. UMP kinase
   ATP + UMP + 0.0304595 prot_Q6C2B0 → UDP + ADP  (cytoplasm)
   Genes: YALI0F09339g

5. 5'-nucleotidase (UMP)
   UMP + H2O + 0.476296 prot_Q6C090 → uridine + phosphate  (cytoplasm)
   Genes: YALI0F26785g

6. uridine kinase (ATP:uridine)
   ATP + uridine + 71.6015 prot_Q6C3Z7 → H+_p+1 + ADP + UMP  (cytoplasm)
   Genes: YALI0E31009g

7. thioredoxin reductase (NADPH)
   H+_p+1 + NADPH + TRX1-disulphide + 0.0945612 prot_Q6C399 + 0.285652 prot_Q6C7L4 → NADP(+) + TRX1  (cytoplasm)
   Genes: YALI0D27126g and YALI0F01496g

8. ribonucleoside-triphosphate reductase (CTP)
   CTP + TRX1 + 0.226996 prot_Q6C399 → H2O + dCTP + TRX1-disulphide  (cytoplasm)
   Genes: YALI0F01496g

9. dCTP deaminase
   H+_p+1 + H2O + dCTP + 1.68782 prot_Q6CAZ2 → ammonium + dUTP  (cytoplasm)
   Genes: YALI0C23210g

10. dUTP diphosphatase
   H2O + dUTP + 0.48776 prot_Q6C141 → H+_p+1 + diphosphate + dUMP  (cytoplasm)
   Genes: YALI0F19448g

11. cytidine deaminase
   H+_p+1 + cytidine + H2O + 0.959201 prot_Q6C8T8 → uridine + ammonium  (cytoplasm)
   Genes: YALI0D17072g

12. uridine kinase (GTP:uridine)
   uridine + GTP + 71.6015 prot_Q6C3Z7 → H+_p+1 + UMP + GDP  (cytoplasm)
   Genes: YALI0E31009g

13. cytosine deaminase
   H+_p+1 + H2O + cytosine + 0.0264722 prot_Q6C0Q9 → ammonium + uracil  (cytoplasm)
   Genes: YALI0F22517g

14. uracil phosphoribosyltransferase
   PRPP + uracil + 1.09586 prot_Q6BZS4 → UMP + diphosphate  (cytoplasm)
   Genes: YALI0F31273g

15. UTP:uridine 5'-phosphotransferase (reversible)
   H+_p+1 + UDP + UMP + 81.6874 prot_Q6C3Z7 → uridine + UTP  (cytoplasm)
   Genes: YALI0E31009g

16. UTP:uridine 5'-phosphotransferase
   uridine + UTP + 71.6015 prot_Q6C3Z7 → H+_p+1 + UDP + UMP  (cytoplasm)
   Genes: YALI0E31009g

17. dCMP deaminase
   H+_p+1 + H2O + dCMP + 0.00687183 prot_Q6CAZ2 → ammonium + dUMP  (cytoplasm)
   Genes: YALI0C23210g

18. thymidylate synthase
   5,10-methylenetetrahydrofolate + dUMP + 0.195075 prot_Q6CCB3 → dihydrofolic acid + dTMP  (cytoplasm)
   Genes: YALI0C10901g

19. 5'-nucleotidase (dTMP)
   H2O + dTMP + 0.615051 prot_Q6C090 → phosphate + thymidine  (cytoplasm)
   Genes: YALI0F26785g

20. thymidine phosphorylase
   phosphate + thymidine + 0.0779856 prot_Q6BZX6 → 2-deoxy-D-ribofuranose 1-phosphate + thymine  (cytoplasm)
   Genes: YALI0F30129g

21. thymidine phosphorylase (reversible)
   2-deoxy-D-ribofuranose 1-phosphate + thymine + 2.31606 prot_Q6BZX6 → phosphate + thymidine  (cytoplasm)
   Genes: YALI0F30129g

22. deoxyuridine phosphorylase (reversible)
   uracil + 2-deoxy-D-ribofuranose 1-phosphate + 2.31606 prot_Q6BZX6 → phosphate + 2'-deoxyuridine  (cytoplasm)
   Genes: YALI0F30129g

23. deoxyuridine phosphorylase
   phosphate + 2'-deoxyuridine + 0.0779856 prot_Q6BZX6 → uracil + 2-deoxy-D-ribofuranose 1-phosphate  (cytoplasm)
   Genes: YALI0F30129g

24. dTMP kinase
   ATP + dTMP + 0.0989885 prot_Q6CC22 → ADP + dTDP  (cytoplasm)
   Genes: YALI0C13354g

25. dTMP kinase (reversible)
   ADP + dTDP + 0.0782301 prot_Q6CC22 → ATP + dTMP  (cytoplasm)
   Genes: YALI0C13354g

26. nucleoside diphosphate kinase
   ATP + dTDP + 0.201669 prot_Q6C2B5 → ADP + dTTP  (cytoplasm)
   Genes: YALI0F09229g

27. nucleoside diphosphate kinase (reversible)
   ADP + dTTP + 0.33692 prot_Q6C2B5 → ATP + dTDP  (cytoplasm)
   Genes: YALI0F09229g

28. dTDP phosphohydrolase
   H2O + dTDP + 605.637 prot_Q6C586 → H+_p+1 + phosphate + dTMP  (cytoplasm)
   Genes: YALI0E20163g

29. deoxycytidine deaminase
   H+_p+1 + H2O + deoxycytidine + 14.9826 prot_Q6C8T8 → ammonium + 2'-deoxyuridine  (cytoplasm)
   Genes: YALI0D17072g

30. dihydroorotase (reversible)
   H+_p+1 + N-carbamoyl-L-aspartate + 0.120032 prot_Q6C0P7 → H2O + (S)-dihydroorotate  (cytoplasm)
   Genes: YALI0F22781g

31. dihydroorotase
   H2O + (S)-dihydroorotate + 0.0991311 prot_Q6C0P7 → H+_p+1 + N-carbamoyl-L-aspartate  (cytoplasm)
   Genes: YALI0F22781g

32. orotidine-5'-phosphate decarboxylase
   H+_p+1 + orotidine 5'-(dihydrogen phosphate) + 0.826397 prot_standard → UMP + CO2  (cytoplasm)

33. ITP:uridine 5'-phosphotransferase (reversible)
   H+_p+1 + UMP + IDP + 72.4517 prot_Q6C3Z7 → uridine + ITP  (cytoplasm)
   Genes: YALI0E31009g

34. ITP:uridine 5'-phosphotransferase
   uridine + ITP + 71.6015 prot_Q6C3Z7 → H+_p+1 + UMP + IDP  (cytoplasm)
   Genes: YALI0E31009g

35. ATP:cytidine 5'-phosphotransferase (reversible)
   H+_p+1 + ADP + CMP + 0.240355 prot_Q6BZQ3 → ATP + cytidine  (cytoplasm)
   Genes: YALI0F31735g

36. cytidine kinase (GTP)
   cytidine + GTP + 4.38559 prot_Q6C3Z7 → H+_p+1 + GDP + CMP  (cytoplasm)
   Genes: YALI0E31009g

37. ATP:cytidine 5'-phosphotransferase (reversible)
   H+_p+1 + ADP + CMP + 0.120384 prot_Q6C399 + 0.490255 prot_Q6CFU6 → ATP + cytidine  (cytoplasm)
   Genes: YALI0B03630g and YALI0F01496g

38. ATP:cytidine 5'-phosphotransferase
   ATP + cytidine + 0.22564 prot_Q6BZQ3 → H+_p+1 + ADP + CMP  (cytoplasm)
   Genes: YALI0F31735g

39. UTP:cytidine 5'-phosphotransferase (reversible)
   H+_p+1 + UDP + CMP + 60.8581 prot_Q6C3Z7 → cytidine + UTP  (cytoplasm)
   Genes: YALI0E31009g

40. ATP:cytidine 5'-phosphotransferase
   ATP + cytidine + 0.115297 prot_Q6C399 + 0.469537 prot_Q6CFU6 → H+_p+1 + ADP + CMP  (cytoplasm)
   Genes: YALI0B03630g and YALI0F01496g

41. ITP:cytidine 5'-phosphotransferase (reversible)
   H+_p+1 + IDP + CMP + 60.8581 prot_Q6C3Z7 → cytidine + ITP  (cytoplasm)
   Genes: YALI0E31009g

42. UTP:cytidine 5'-phosphotransferase
   cytidine + UTP + 4.38559 prot_Q6C3Z7 → H+_p+1 + UDP + CMP  (cytoplasm)
   Genes: YALI0E31009g

43. dATP:cytidine 5'-phosphotransferase (reversible)
   H+_p+1 + dADP + CMP + 60.8581 prot_Q6C3Z7 → cytidine + dATP  (cytoplasm)
   Genes: YALI0E31009g

44. ITP:cytidine 5'-phosphotransferase
   cytidine + ITP + 4.38559 prot_Q6C3Z7 → H+_p+1 + IDP + CMP  (cytoplasm)
   Genes: YALI0E31009g

45. dATP:uridine 5'-phosphotransferase (reversible)
   H+_p+1 + UMP + dADP + 81.6874 prot_Q6C3Z7 → uridine + dATP  (cytoplasm)
   Genes: YALI0E31009g

46. dATP:uridine 5'-phosphotransferase
   uridine + dATP + 71.6015 prot_Q6C3Z7 → H+_p+1 + UMP + dADP  (cytoplasm)
   Genes: YALI0E31009g

47. dGTP:uridine 5'-phosphotransferase (reversible)
   H+_p+1 + UMP + dGDP + 81.6874 prot_Q6C3Z7 → uridine + dGTP  (cytoplasm)
   Genes: YALI0E31009g

48. dGTP:uridine 5'-phosphotransferase
   uridine + dGTP + 71.6015 prot_Q6C3Z7 → H+_p+1 + UMP + dGDP  (cytoplasm)
   Genes: YALI0E31009g

49. dGTP:cytidine 5'-phosphotransferase (reversible)
   H+_p+1 + dGDP + CMP + 60.8581 prot_Q6C3Z7 → cytidine + dGTP  (cytoplasm)
   Genes: YALI0E31009g

50. dATP:cytidine 5'-phosphotransferase
   cytidine + dATP + 4.38559 prot_Q6C3Z7 → H+_p+1 + dADP + CMP  (cytoplasm)
   Genes: YALI0E31009g

51. dTTP:cytidine 5'-phosphotransferase (reversible)
   H+_p+1 + dTDP + CMP + 60.8581 prot_Q6C3Z7 → cytidine + dTTP  (cytoplasm)
   Genes: YALI0E31009g

52. dGTP:cytidine 5'-phosphotransferase
   cytidine + dGTP + 4.38559 prot_Q6C3Z7 → H+_p+1 + dGDP + CMP  (cytoplasm)
   Genes: YALI0E31009g

53. dTTP:uridine 5'-phosphotransferase (reversible)
   H+_p+1 + UMP + dTDP + 81.6874 prot_Q6C3Z7 → uridine + dTTP  (cytoplasm)
   Genes: YALI0E31009g

54. dTTP:uridine 5'-phosphotransferase
   uridine + dTTP + 71.6015 prot_Q6C3Z7 → H+_p+1 + UMP + dTDP  (cytoplasm)
   Genes: YALI0E31009g

55. dCTP:uridine 5'-phosphotransferase (reversible)
   H+_p+1 + UMP + dCDP + 81.6874 prot_Q6C3Z7 → uridine + dCTP  (cytoplasm)
   Genes: YALI0E31009g

56. dCTP:uridine 5'-phosphotransferase
   uridine + dCTP + 71.6015 prot_Q6C3Z7 → H+_p+1 + UMP + dCDP  (cytoplasm)
   Genes: YALI0E31009g

57. dUTP:uridine 5'-phosphotransferase (reversible)
   H+_p+1 + UMP + dUDP + 81.6874 prot_Q6C3Z7 → uridine + dUTP  (cytoplasm)
   Genes: YALI0E31009g

58. dUTP:uridine 5'-phosphotransferase
   uridine + dUTP + 71.6015 prot_Q6C3Z7 → H+_p+1 + UMP + dUDP  (cytoplasm)
   Genes: YALI0E31009g

59. dCTP:cytidine 5'-phosphotransferase (reversible)
   H+_p+1 + dCDP + CMP + 60.8581 prot_Q6C3Z7 → cytidine + dCTP  (cytoplasm)
   Genes: YALI0E31009g

60. dTTP:cytidine 5'-phosphotransferase
   cytidine + dTTP + 4.38559 prot_Q6C3Z7 → H+_p+1 + dTDP + CMP  (cytoplasm)
   Genes: YALI0E31009g

61. dUTP:cytidine 5'-phosphotransferase (reversible)
   H+_p+1 + dUDP + CMP + 60.8581 prot_Q6C3Z7 → cytidine + dUTP  (cytoplasm)
   Genes: YALI0E31009g

62. dCTP:cytidine 5'-phosphotransferase
   cytidine + dCTP + 4.38559 prot_Q6C3Z7 → H+_p+1 + dCDP + CMP  (cytoplasm)
   Genes: YALI0E31009g

63. cytidylate kinase (dCMP) (reversible)
   ADP + dCDP + 3.7551 prot_Q6C2B0 → ATP + dCMP  (cytoplasm)
   Genes: YALI0F09339g

64. 5'-nucleotidase (dCMP)
   H2O + dCMP + 0.399163 prot_Q6C090 → phosphate + deoxycytidine  (cytoplasm)
   Genes: YALI0F26785g

65. cytidylate kinase (dCMP)
   ATP + dCMP + 0.0905441 prot_Q6C2B0 → ADP + dCDP  (cytoplasm)
   Genes: YALI0F09339g

66. nucleoside diphosphate kinase
   ATP + dCDP + 0.00228644 prot_Q6C2B5 → ADP + dCTP  (cytoplasm)
   Genes: YALI0F09229g

67. nucleoside diphosphate kinase (reversible)
   ADP + dCTP + 0.222974 prot_Q6C2B5 → ATP + dCDP  (cytoplasm)
   Genes: YALI0F09229g

68. dUTP:cytidine 5'-phosphotransferase
   cytidine + dUTP + 4.38559 prot_Q6C3Z7 → H+_p+1 + dUDP + CMP  (cytoplasm)
   Genes: YALI0E31009g

69. uridylate kinase (dUMP) (reversible)
   ADP + dUDP + 3.98176 prot_Q6C2B0 → ATP + dUMP  (cytoplasm)
   Genes: YALI0F09339g

70. uridylate kinase (dUMP)
   ATP + dUMP + 1.13961 prot_Q6C2B0 → ADP + dUDP  (cytoplasm)
   Genes: YALI0F09339g

71. nucleoside diphosphate kinase
   ATP + dUDP + 0.00228644 prot_Q6C2B5 → ADP + dUTP  (cytoplasm)
   Genes: YALI0F09229g

72. nucleoside diphosphate kinase (reversible)
   ADP + dUTP + 0.8862 prot_Q6C2B5 → ATP + dUDP  (cytoplasm)
   Genes: YALI0F09229g

73. dCMP deaminase (reversible)
   ammonium + dUMP + 132.515 prot_Q6CAZ2 → H+_p+1 + H2O + dCMP  (cytoplasm)
   Genes: YALI0C23210g

74. dTTP nucleotidohydrolase
   H2O + dTTP + 0.00685127 prot_Q6CBD9 → H+_p+1 + phosphate + dTDP  (cytoplasm)
   Genes: YALI0C19712g

75. CTP synthase (glutamine)
   L-glutamine + ATP + H2O + UTP + 0.878904 prot_Q6CFN6 → 2 H+_p+1 + ADP + phosphate + CTP + L-glutamate  (cytoplasm)
   Genes: YALI0B05368g

76. nucleoside diphosphate kinase (reversible)
   ADP + CTP + 0.0208176 prot_Q6C2B5 → ATP + CDP  (cytoplasm)
   Genes: YALI0F09229g

77. cytidylate kinase (CMP) (reversible)
   ADP + CDP + 3.64252 prot_Q6C2B0 → ATP + CMP  (cytoplasm)
   Genes: YALI0F09339g

78. nucleoside diphosphatase
   H2O + CDP + 154.602 prot_Q6CBD9 → H+_p+1 + phosphate + CMP  (cytoplasm)
   Genes: YALI0C19712g

79. nucleoside diphosphate kinase
   ATP + CDP + 0.00228644 prot_Q6C2B5 → ADP + CTP  (cytoplasm)
   Genes: YALI0F09229g

80. nucleoside triphosphatase
   H2O + CTP + 202.333 prot_Q6CBD9 → H+_p+1 + phosphate + CDP  (cytoplasm)
   Genes: YALI0C19712g

81. ribonucleotide reductase
   CDP + TRX1 + 0.416845 prot_Q6CAF2 → H2O + TRX1-disulphide + dCDP  (cytoplasm)
   Genes: YALI0D03333g

82. ribonucleotide reductase
   CDP + TRX1 + 0.213388 prot_Q6BZQ3 → H2O + TRX1-disulphide + dCDP  (cytoplasm)
   Genes: YALI0F31735g

83. ribonucleotide reductase
   CDP + TRX1 + 0.994078 prot_Q6CFU6 → H2O + TRX1-disulphide + dCDP  (cytoplasm)
   Genes: YALI0B03630g

84. CTP synthase (NH3)
   ATP + ammonium + UTP + 1.2598 prot_Q6CFN6 → 2 H+_p+1 + ADP + phosphate + CTP  (cytoplasm)
   Genes: YALI0B05368g

85. nucleoside triphosphatase
   H2O + UTP + 0.188244 prot_Q6CBD9 → H+_p+1 + UDP + phosphate  (cytoplasm)
   Genes: YALI0C19712g

86. nucleoside-diphosphate kinase (ATP:UDP) (reversible)
   ADP + UTP + 0.432095 prot_Q6C2B5 → UDP + ATP  (cytoplasm)
   Genes: YALI0F09229g

87. ribonucleoside-triphosphate reductase (UTP)
   UTP + TRX1 + 0.343533 prot_Q6C399 → H2O + dUTP + TRX1-disulphide  (cytoplasm)
   Genes: YALI0F01496g

88. Uridine triphosphate pyrophosphohydrolase
   H2O + UTP + 103.417 prot_Q6C6D8 → H+_p+1 + UMP + diphosphate  (cytoplasm)
   Genes: YALI0E10307g

89. Uridine triphosphate pyrophosphohydrolase
   H2O + UTP + 6.04211 prot_Q6CEE8 → H+_p+1 + UMP + diphosphate  (cytoplasm)
   Genes: YALI0B16214g

90. dihydoorotic acid dehydrogenase
   fumarate + (S)-dihydroorotate + 0.158995 prot_Q6C8K4 → orotate + succinate  (cytoplasm)
   Genes: YALI0D18920g

91. orotate phosphoribosyltransferase (reversible)
   PRPP + orotate + 0.609105 prot_P41923 → diphosphate + orotidine 5'-(dihydrogen phosphate)  (cytoplasm)
   Genes: YALI0F21527g

92. orotate phosphoribosyltransferase
   diphosphate + orotidine 5'-(dihydrogen phosphate) + 4.67676 prot_P41923 → PRPP + orotate  (cytoplasm)
   Genes: YALI0F21527g

93. ribonucleotide reductase
   UDP + TRX1 + 4.52317 prot_Q6C0B7 → H2O + TRX1-disulphide + dUDP  (cytoplasm)
   Genes: YALI0F26125g

94. cytidylate kinase (CMP)
   ATP + CMP + 0.0161213 prot_Q6C2B0 → ADP + CDP  (cytoplasm)
   Genes: YALI0F09339g

95. carbamoyl-phosphate synthase (glutamine-hydrolysing)
   L-glutamine + 2 ATP + bicarbonate + H2O + 3.6958 prot_Q6CAV8 → 2 H+_p+1 + 2 ADP + carbamoyl phosphate + phosphate + L-glutamate  (cytoplasm)
   Genes: YALI0C23969g

96. aspartate carbamoyltransferase
   L-aspartate + carbamoyl phosphate + 7.20012 prot_Q6CAV8 → H+_p+1 + N-carbamoyl-L-aspartate + phosphate  (cytoplasm)
   Genes: YALI0C23969g

97. aspartate carbamoyltransferase
   L-aspartate + carbamoyl phosphate + 0.504738 prot_Q6C9Y4 → H+_p+1 + N-carbamoyl-L-aspartate + phosphate  (cytoplasm)
   Genes: YALI0D07370g

98. aspartate carbamoyltransferase
   L-aspartate + carbamoyl phosphate + 0.159822 prot_Q6C6H5 → H+_p+1 + N-carbamoyl-L-aspartate + phosphate  (cytoplasm)
   Genes: YALI0E09493g

99. carbamoyl-phosphate synthase (glutamine-hydrolysing)
   L-glutamine + 2 ATP + bicarbonate + H2O + 0.294996 prot_Q6C9Y4 → 2 H+_p+1 + 2 ADP + carbamoyl phosphate + phosphate + L-glutamate  (cytoplasm)
   Genes: YALI0D07370g

100. carbamoyl-phosphate synthase (glutamine-hydrolysing)
   L-glutamine + 2 ATP + bicarbonate + H2O + 6.6251 prot_Q6C6H5 → 2 H+_p+1 + 2 ADP + carbamoyl phosphate + phosphate + L-glutamate  (cytoplasm)
   Genes: YALI0E09493g

101. 5'-nucleotidase (CMP)
   H2O + CMP + 0.349138 prot_Q6C090 → cytidine + phosphate  (cytoplasm)
   Genes: YALI0F26785g

102. nucleoside diphosphatase
   UDP + H2O + 0.240599 prot_Q6CBD9 → H+_p+1 + UMP + phosphate  (cytoplasm)
   Genes: YALI0C19712g

103. nucleoside-diphosphate kinase (ATP:UDP)
   UDP + ATP + 0.00228644 prot_Q6C2B5 → ADP + UTP  (cytoplasm)
   Genes: YALI0F09229g

104. ribonucleotide reductase
   UDP [nucleus] + TRX1 [nucleus] + 0.338031 prot_Q6BZQ3 [cytoplasm] → dUDP [nucleus] + H2O [cytoplasm] + TRX1-disulphide [nucleus]
   Genes: YALI0F31735g

105. ribonucleotide reductase
   UDP [nucleus] + TRX1 [nucleus] + 0.254981 prot_Q6C399 [cytoplasm] + 1.03839 prot_Q6CFU6 [cytoplasm] → dUDP [nucleus] + H2O [cytoplasm] + TRX1-disulphide [nucleus]
   Genes: YALI0B03630g and YALI0F01496g

Genes: YALI0D27126g, YALI0F01496g, YALI0E23540g, YALI0E18029g, YALI0F30129g, YALI0C10901g, YALI0F09339g, YALI0F31273g, YALI0E31009g, YALI0F26785g, YALI0C23969g, YALI0D07370g, YALI0E09493g, YALI0B05368g, YALI0D17072g, YALI0F22517g, YALI0C23210g, YALI0F22781g, YALI0C13354g, YALI0F19448g, YALI0D18920g, YALI0C19712g, YALI0F09229g, YALI0F21527g, YALI0D03333g, YALI0F31735g, YALI0B03630g, YALI0E10307g, YALI0B16214g, YALI0E20163g, YALI0F26125g